One subsystem of AGORA2 Bifidobacterium breve MCC 1454, a genome-scale metabolic model of Bifidobacterium breve MCC 1454, version 2.01: 7 reactions and 11 genes.

1. Alanine Racemase, EC 5.1.1.1
   L-alanine <-> D-alanine  (cytosol)
   Genes: BBM1454_RS03560
   Rhea 20252; KEGG R00401; MetaNetX MNXR95693

2. D-alanine--D-alanine ligase (EC 6.3.2.4)
   2 D-alanine + ATP -> ADP + D-Alanyl-D-alanine + H+ + phosphate  (cytosol)
   MetaNetX MNXR614

3. Argininosuccinate Synthase, EC 6.3.4.5
   L-aspartate + ATP + L-citrulline -> AMP + N(omega)-(L-Arginino)succinate + H+ + Diphosphate  (cytosol)
   Genes: BBM1454_RS04335
   Rhea 10935; KEGG R01954; MetaNetX MNXR95949

4. Argininosuccinate Lyase, EC 4.3.2.1
   N(omega)-(L-Arginino)succinate <-> L-arginine + Fumarate  (cytosol)
   Genes: BBM1454_RS04360
   Rhea 24023; KEGG R01086; MetaNetX MNXR95948

5. Asparagine Synthase (Glutamine-Hydrolysing), EC 6.3.5.4
   L-aspartate + ATP + L-glutamine + H2O -> AMP + L-asparagine + L-glutamate + H+ + Diphosphate  (cytosol)
   Rhea 12231; KEGG R00578; MetaNetX MNXR96059

6. Aspartate Transaminase, EC 2.6.1.1
   2-Oxoglutarate + L-aspartate <-> L-glutamate + Oxaloacetate  (cytosol)
   Genes: BBM1454_RS03840 or BBM1454_RS03585 or BBM1454_RS06130 or BBM1454_RS03195 or BBM1454_RS10280 or BBM1454_RS06075 or BBM1454_RS09110
   Rhea 21827; KEGG R00355; MetaNetX MNXR96079

7. L-aspartase, EC 4.3.1.1
   L-aspartate -> Fumarate + Ammonium  (cytosol)
   Genes: BBM1454_RS00010
   Rhea 16604; KEGG R00490; MetaNetX MNXR96099

Subsystem: Alanine and aspartate metabolism